One subsystem of S30_minglc_871_04-11-2021 (andreas-wagner-uzh/community-assembly-2022), a genome-scale metabolic model of an organism or community that the file does not name: 6 reactions.
The model file names no subsystems; reactions are grouped by the subsystem or pathway that their identifiers have in BiGG, VMH, KEGG or MetaCyc, so a group may be only a fragment of its pathway.

- H2O + beta-Alanyl-L-lysine → L-Lysine + ala-B in the cytosol. beta-Alanyl-L-lysine hydrolase, no gene assigned.
- L-Alanine + 3-Oxopropanoate ⇌ Pyruvate + ala-B in the cytosol. L-Alanine:3-oxopropanoate aminotransferase, no gene assigned.
- 2-Oxoglutarate + ala-B ⇌ L-Glutamate + 3-Oxopropanoate in the cytosol. 3-Aminopropanoate:2-oxoglutarate aminotransferase, no gene assigned.
- NAD + CoA + 3-Oxopropanoate → NADH + CO2 + Acetyl-CoA + H+ in the cytosol. 3-Oxopropanoate:NAD+ oxidoreductase (decarboxylating,, no gene assigned.
- Acetyl-CoA + Malonate ⇌ Acetate + Malonyl-CoA in the cytosol. Acetyl-CoA:malonate CoA-transferase, no gene assigned.
- NADH + H+ + Malonate → H2O + NAD + 3-Oxopropanoate in the cytosol. 3-Oxopropanoate:NAD+ oxidoreductase, no gene assigned.

Subsystem: beta-Alanine metabolism